Organism: Rattus norvegicus
Category: Metabolic

Description
A triglyceride (TG, triacylglycerol, TAG, or triacylglyceride) is an ester derived from glycerol and three fatty acids. Triglycerides are the main constituents of body fat in humans and other animals, as well as vegetable fat. They are also present in the blood to enable the bidirectional transference of adipose fat and blood glucose from the liver, and are a major component of human skin oils (Wikipedia). De novo biosynthesis of triglycerides is also known as the phosphatidic acid pathway, and it is mainly associated with the liver and adipose tissue. All membrane-localized enzymes are coloured dark green in the image. First, dihydroxyacetone phosphate (or glycerone phosphate) from glycolysis is used by the cytosolic enzyme glycerol-3-phosphate dehydrogenase [NAD(+)] to synthesize sn-glycerol 3-phosphate. Second, the mitochondrial outer membrane enzyme glycerol-3-phosphate acyltransferase esterifies an acyl-group to the sn-1 position of sn-glycerol 3-phosphate to form 1-acyl-sn-glycerol 3-phosphate (lysophosphatidic acid or LPA). The next three steps are localized to the endoplasmic reticulum membrane. The enzyme 1-acyl-sn-glycerol-3-phosphate acyltransferase converts LPA into phosphatidic acid (1,2-diacyl-sn-glycerol 3-phosphate) by esterifying an acyl-group to the sn-2 position of the glycerol backbone. Next, magnesium-dependent phosphatidate phosphatase catalyzes the conversion of phosphatidic acid into diacylglycerol. Last, the enzyme diacylglycerol O-acyltransferase synthesizes triacylglycerol from diacylglycerol and a fatty acyl-CoA.

Reactions and transport
1. NADH + Dihydroxyacetone phosphate + Hydrogen Ion => NAD + Glycerol 3-phosphate; catalysed by Glycerol-3-phosphate dehydrogenase [NAD(+)], cytoplasmic (Gpd1l)
2. Palmityl-CoA + Glycerol 3-phosphate => Coenzyme A + LPA(16:0/0:0); catalysed by Glycerol-3-phosphate acyltransferase 2, mitochondrial (Gpat2)
3. Transport: LPA(16:0/0:0) [Mitochondrial Outer Membrane] => LPA(16:0/0:0) [Endoplasmic Reticulum Membrane]
4. LPA(16:0/0:0) + gamma-Linolenoyl-CoA => Coenzyme A + PA(16:0/18:3(6Z,9Z,12Z)); catalysed by 1-acylglycerol-3-phosphate O-acyltransferase 1
5. PA(16:0/18:3(6Z,9Z,12Z)) + Water => DG(16:0/18:3(6Z,9Z,12Z)/0:0) + Phosphate; catalysed by Lipin 2
6. Nervonoyl-CoA + DG(16:0/18:3(6Z,9Z,12Z)/0:0) => TG(16:0/18:3(6Z,9Z,12Z)/24:1(15Z)) + Coenzyme A; catalysed by Diacylglycerol O-acyltransferase (Dgat1)

Linked pathways
Glycolysis via Dihydroxyacetone phosphate

Proteins
Glycerol-3-phosphate dehydrogenase [NAD(+)] (Gpd1l, D3ZAP9); Glycerol-3-phosphate acyltransferase 2, mitochondrial (Gpat2, D3ZI76); 1-acylglycerol-3-phosphate O-acyltransferase 1; Lipin 2; Diacylglycerol O-acyltransferase 1 (Dgat1, Q9ERM3)

Metabolites
Coenzyme A; DG(16:0/18:3(6Z,9Z,12Z)/0:0); Dihydroxyacetone phosphate; Glycerol 3-phosphate; Hydrogen Ion; LPA(16:0/0:0); NAD; NADH; Nervonoyl-CoA; PA(16:0/18:3(6Z,9Z,12Z)); Palmityl-CoA; Phosphate; TG(16:0/18:3(6Z,9Z,12Z)/24:1(15Z)); Water; gamma-Linolenoyl-CoA

Pathway: De Novo Triacylglycerol Biosynthesis TG(16:0/18:3(6Z,9Z,12Z)/24:1(15Z)) (SMP0089294, PW090314)